Microbial metabolism in diverse environments - Marinobacter salarius (part 1 of 2)
KEGG pathway msr01120
Organism: Marinobacter salarius (Prokaryotes > Bacteria > other Gammaproteobacteria > Marinobacter)
Projected from a reference pathway through KEGG orthologs, so not all of it need apply to this organism.
Class: Pathway map

[Catechol meta-cleavage, catechol => acetyl-CoA / 4-methylcatechol => propanoyl-CoA (module M00569, complete in this genome)]
1. Catechol <=> 2-Hydroxymuconate semialdehyde. Catechol + Oxygen <=> 2-Hydroxymuconate semialdehyde (R00816, EC 1.13.11.2). Catalysed by catechol 2,3-dioxygenase: AU15_22465.
2. 2-Hydroxymuconate semialdehyde <=> 2-Hydroxymuconate. 2-Hydroxymuconate semialdehyde + NAD+ + H2O <=> 2-Hydroxymuconate + NADH + H+ (R02762, EC 1.2.1.85). Catalysed by aminomuconate-semialdehyde/2-hydroxymuconate-6-semialdehyde dehydrogenase: AU15_09320, AU15_22425.
3. 2-Hydroxymuconate <=> gamma-Oxalocrotonate (R03966, EC 5.3.2.6). Catalysed by 4-oxalocrotonate tautomerase: AU15_09360, AU15_17605, AU15_21060, AU15_22105.
4. gamma-Oxalocrotonate <=> 2-Hydroxy-2,4-pentadienoate. gamma-Oxalocrotonate <=> 2-Hydroxy-2,4-pentadienoate + CO2 (R02602, EC 4.1.1.77). Catalysed by 2-oxo-3-hexenedioate decarboxylase: AU15_09345, AU15_21065, AU15_22100.
  Alternative to steps 2-4: 2-Hydroxymuconate semialdehyde <=> 2-Hydroxy-2,4-pentadienoate. 2-Hydroxy-2,4-pentadienoate + Formate <=> 2-Hydroxymuconate semialdehyde + H2O (R02604, EC 3.7.1.9). Catalysed by 2-hydroxymuconate-semialdehyde hydrolase: AU15_09325, AU15_21085.
5. 2-Hydroxy-2,4-pentadienoate <=> 4-Hydroxy-2-oxopentanoate. 2-Hydroxy-2,4-pentadienoate + H2O <=> 4-Hydroxy-2-oxopentanoate (R02601, EC 4.2.1.80). Catalysed by 2-oxopent-4-enoate/cis-2-oxohex-4-enoate hydratase: AU15_21080.
6. 4-Hydroxy-2-oxopentanoate <=> Pyruvate + Acetaldehyde. Acetaldehyde + Pyruvate <=> 4-Hydroxy-2-oxopentanoate (R00750, EC 4.1.3.39). Catalysed by 4-hydroxy 2-oxovalerate aldolase: AU15_09340, AU15_21070.
7. Acetaldehyde <=> Acetyl-CoA. Acetaldehyde + CoA + NAD+ <=> Acetyl-CoA + NADH + H+ (R00228, EC 1.2.1.10). Catalysed by acetaldehyde dehydrogenase: AU15_09335.
8. New starting compound: 4-Methylcatechol <=> 2-Hydroxy-5-methyl-cis,cis-muconic semialdehyde. 4-Methylcatechol + Oxygen <=> 2-Hydroxy-5-methyl-cis,cis-muconic semialdehyde (R05295, EC 1.13.11.2). Catalysed by catechol 2,3-dioxygenase: AU15_22465.
9. 2-Hydroxy-5-methyl-cis,cis-muconic semialdehyde <=> 2-Hydroxy-5-methyl-cis,cis-muconate. 2-Hydroxy-5-methyl-cis,cis-muconic semialdehyde + NAD+ + H2O <=> 2-Hydroxy-5-methyl-cis,cis-muconate + NADH + H+ (R05353, EC 1.2.1.85). Catalysed by aminomuconate-semialdehyde/2-hydroxymuconate-6-semialdehyde dehydrogenase: AU15_09320, AU15_22425.
10. 2-Hydroxy-5-methyl-cis,cis-muconate <=> 2-Oxo-5-methyl-cis-muconate (R05389, EC 5.3.2.6). Catalysed by 4-oxalocrotonate tautomerase: AU15_09360, AU15_17605, AU15_21060, AU15_22105.
11. 2-Oxo-5-methyl-cis-muconate <=> 2-Hydroxy-cis-hex-2,4-dienoate. 2-Oxo-5-methyl-cis-muconate <=> 2-Hydroxy-cis-hex-2,4-dienoate + CO2 (R05374, EC 4.1.1.77). Catalysed by 2-oxo-3-hexenedioate decarboxylase: AU15_09345, AU15_21065, AU15_22100.
  Alternative to steps 9-11: 2-Hydroxy-5-methyl-cis,cis-muconic semialdehyde <=> 2-Hydroxy-cis-hex-2,4-dienoate. 2-Hydroxy-5-methyl-cis,cis-muconic semialdehyde + H2O <=> Formate + 2-Hydroxy-cis-hex-2,4-dienoate (R05865, EC 3.7.1.9). Catalysed by 2-hydroxymuconate-semialdehyde hydrolase: AU15_09325, AU15_21085.
12. 2-Hydroxy-cis-hex-2,4-dienoate <=> 4-Hydroxy-2-oxohexanoic acid. 2-Hydroxy-cis-hex-2,4-dienoate + H2O <=> 4-Hydroxy-2-oxohexanoic acid (R05864, EC 4.2.1.132). Catalysed by 2-oxopent-4-enoate/cis-2-oxohex-4-enoate hydratase: AU15_21080.
13. 4-Hydroxy-2-oxohexanoic acid <=> Pyruvate + Propanal. Reaction R05298. No gene is listed for this step.
14. Propanal <=> Propanoyl-CoA. Reaction R09097. No gene is listed for this step.

[Pentose phosphate pathway (Pentose phosphate cycle) (module M00004, partly present)]
1. beta-D-Glucose 6-phosphate <=> D-Glucono-1,5-lactone 6-phosphate. beta-D-Glucose 6-phosphate + NADP+ <=> D-Glucono-1,5-lactone 6-phosphate + NADPH + H+ (R02736, EC 1.1.1.363, 1.1.1.49). Catalysed by glucose-6-phosphate 1-dehydrogenase: AU15_18595. Alternatively: beta-D-Glucose 6-phosphate + NAD+ <=> D-Glucono-1,5-lactone 6-phosphate + NADH + H+ (R10907, EC 1.1.1.363). Catalysed by glucose-6-phosphate 1-dehydrogenase: AU15_18595.
2. D-Glucono-1,5-lactone 6-phosphate <=> 6-Phospho-D-gluconate. D-Glucono-1,5-lactone 6-phosphate + H2O <=> 6-Phospho-D-gluconate (R02035, EC 3.1.1.31). Catalysed by 6-phosphogluconolactonase: AU15_18590.
3. 6-Phospho-D-gluconate <=> D-Ribulose 5-phosphate. Reaction R01528 or R10221. No gene is listed for this step.
4. D-Ribulose 5-phosphate <=> D-Xylulose 5-phosphate. Reaction R01529. No gene is listed for this step.
5. From the product of step 3: D-Ribulose 5-phosphate <=> D-Ribose 5-phosphate. D-Ribose 5-phosphate <=> D-Ribulose 5-phosphate (R01056, EC 5.3.1.6). Catalysed by ribose 5-phosphate isomerase A: AU15_02640.
6. D-Ribose 5-phosphate + D-Xylulose 5-phosphate <=> Sedoheptulose 7-phosphate + D-Glyceraldehyde 3-phosphate. Reaction R01641. No gene is listed for this step.
7. Sedoheptulose 7-phosphate + D-Glyceraldehyde 3-phosphate <=> D-Erythrose 4-phosphate + D-Fructose 6-phosphate (R08575, EC 2.2.1.2). Catalysed by transaldolase: AU15_10270.
8. D-Erythrose 4-phosphate + D-Xylulose 5-phosphate <=> D-Fructose 6-phosphate + D-Glyceraldehyde 3-phosphate. Reaction R01067. No gene is listed for this step.
9. D-Fructose 6-phosphate <=> alpha-D-Glucose 6-phosphate. alpha-D-Glucose 6-phosphate <=> D-Fructose 6-phosphate (R13199, EC 5.3.1.9). Catalysed by glucose-6-phosphate isomerase: AU15_15655.
10. alpha-D-Glucose 6-phosphate <=> beta-D-Glucose 6-phosphate (R02739, EC 5.3.1.9). Catalysed by glucose-6-phosphate isomerase: AU15_15655.

[Benzoate degradation, benzoate => catechol / methylbenzoate => methylcatechol (module M00551, partly present)]
1. Benzoate <=> (1R,6S)-1,6-Dihydroxycyclohexa-2,4-diene-1-carboxylate. Benzoate + NADH + H+ + Oxygen <=> (1R,6S)-1,6-Dihydroxycyclohexa-2,4-diene-1-carboxylate + NAD+ (R05621, EC 1.14.12.10). Catalysed by benzoate/toluate 1,2-dioxygenase subunit alpha: AU15_22115; benzoate/toluate 1,2-dioxygenase subunit beta: AU15_22120; benzoate/toluate 1,2-dioxygenase reductase component: AU15_22125.
2. (1R,6S)-1,6-Dihydroxycyclohexa-2,4-diene-1-carboxylate <=> Catechol. Reaction R00813. No gene is listed for this step.
3. New starting compound: Toluate <=> cis-1,2-Dihydroxy-4-methylcyclohexa-3,5-diene-1-carboxylate. Toluate + Oxygen + NADH + H+ <=> cis-1,2-Dihydroxy-4-methylcyclohexa-3,5-diene-1-carboxylate + NAD+ (R05290, EC 1.14.12.-). Catalysed by benzoate/toluate 1,2-dioxygenase subunit alpha: AU15_22115; benzoate/toluate 1,2-dioxygenase subunit beta: AU15_22120; benzoate/toluate 1,2-dioxygenase reductase component: AU15_22125.
4. cis-1,2-Dihydroxy-4-methylcyclohexa-3,5-diene-1-carboxylate <=> 4-Methylcatechol. Reaction R05292. No gene is listed for this step.
5. New starting compound: o-Toluate <=> 1,2-Dihydroxy-6-methylcyclohexa-3,5-dienecarboxylate. o-Toluate + Oxygen + NADH + H+ <=> 1,2-Dihydroxy-6-methylcyclohexa-3,5-dienecarboxylate + NAD+ (R05428, EC 1.14.12.-). Catalysed by benzoate/toluate 1,2-dioxygenase subunit alpha: AU15_22115; benzoate/toluate 1,2-dioxygenase subunit beta: AU15_22120; benzoate/toluate 1,2-dioxygenase reductase component: AU15_22125.
6. 1,2-Dihydroxy-6-methylcyclohexa-3,5-dienecarboxylate <=> 2,3-Dihydroxytoluene. Reaction R05314. No gene is listed for this step.
7. New starting compound: m-Methylbenzoate <=> 1,6-Dihydroxy-5-methylcyclohexa-2,4-dienecarboxylate. m-Methylbenzoate + NADH + Oxygen + H+ <=> 1,6-Dihydroxy-5-methylcyclohexa-2,4-dienecarboxylate + NAD+ (R05665, EC 1.14.12.-). Catalysed by benzoate/toluate 1,2-dioxygenase subunit alpha: AU15_22115; benzoate/toluate 1,2-dioxygenase subunit beta: AU15_22120; benzoate/toluate 1,2-dioxygenase reductase component: AU15_22125.
8. 1,6-Dihydroxy-5-methylcyclohexa-2,4-dienecarboxylate <=> 2,3-Dihydroxytoluene. Reaction R05309. No gene is listed for this step.

[Ectoine biosynthesis, aspartate => ectoine (module M00033, partly present)]
1. L-Aspartate <=> 4-Phospho-L-aspartate. Reaction R00480. No gene is listed for this step.
2. 4-Phospho-L-aspartate <=> L-Aspartate 4-semialdehyde. Reaction R02291. No gene is listed for this step.
3. L-Aspartate 4-semialdehyde <=> L-2,4-Diaminobutanoate. L-Glutamate + L-Aspartate 4-semialdehyde <=> 2-Oxoglutarate + L-2,4-Diaminobutanoate (R06977, EC 2.6.1.76). Catalysed by diaminobutyrate-2-oxoglutarate transaminase: AU15_04855.
4. L-2,4-Diaminobutanoate <=> N(gamma)-Acetyldiaminobutyrate. L-2,4-Diaminobutanoate + Acetyl-CoA <=> N(gamma)-Acetyldiaminobutyrate + CoA (R06978, EC 2.3.1.178). Catalysed by L-2,4-diaminobutyric acid acetyltransferase: AU15_04850.
5. N(gamma)-Acetyldiaminobutyrate <=> Ectoine. N(gamma)-Acetyldiaminobutyrate <=> H2O + Ectoine (R06979, EC 4.2.1.108). Catalysed by L-ectoine synthase: ectC (AU15_04445), ectC (AU15_20645), ectC (AU15_21790).

[Benzoate degradation, cyclohexanecarboxylic acid =>pimeloyl-CoA (module M00540, partly present)]
1. Cyclohexane-1-carboxylate <=> Cyclohexane-1-carbonyl-CoA. Cyclohexane-1-carboxylate + CoA + ATP <=> Cyclohexane-1-carbonyl-CoA + AMP + Diphosphate (R05620, EC 6.2.1.-). Catalysed by cyclohexanecarboxylate-CoA ligase: AU15_21965.
2. Cyclohexane-1-carbonyl-CoA <=> Cyclohex-1-ene-1-carbonyl-CoA. Cyclohexane-1-carbonyl-CoA + Acceptor <=> Cyclohex-1-ene-1-carbonyl-CoA + Reduced acceptor (R05619, EC 1.3.-.-). Catalysed by cyclohexanecarboxyl-CoA dehydrogenase: AU15_21950.
3. Cyclohex-1-ene-1-carbonyl-CoA <=> 2-Hydroxycyclohexane-1-carbonyl-CoA. Reaction R05600. No gene is listed for this step.
4. 2-Hydroxycyclohexane-1-carbonyl-CoA <=> 2-Oxocyclohexane-1-carbonyl-CoA. Reaction R05582. No gene is listed for this step.
5. 2-Oxocyclohexane-1-carbonyl-CoA <=> Pimeloyl-CoA. 2-Oxocyclohexane-1-carbonyl-CoA + H2O <=> Pimeloyl-CoA (R05592, EC 3.1.2.-). Catalysed by 2-ketocyclohexanecarboxyl-CoA hydrolase: AU15_21955.

[Formaldehyde assimilation, ribulose monophosphate pathway (module M00345, partly present)]
1. D-Ribulose 5-phosphate + Formaldehyde <=> D-arabino-Hex-3-ulose 6-phosphate. Reaction R05338. No gene is listed for this step.
2. D-arabino-Hex-3-ulose 6-phosphate <=> D-Fructose 6-phosphate. Reaction R05339. No gene is listed for this step.
3. D-Fructose 6-phosphate <=> D-Fructose 1,6-bisphosphate. ATP + D-Fructose 6-phosphate <=> ADP + D-Fructose 1,6-bisphosphate (R00756, EC 2.7.1.11). Catalysed by ATP-dependent phosphofructokinase / diphosphate-dependent phosphofructokinase: AU15_08560.
4. D-Fructose 1,6-bisphosphate <=> D-Glyceraldehyde 3-phosphate. D-Fructose 1,6-bisphosphate <=> Glycerone phosphate + D-Glyceraldehyde 3-phosphate (R01068, EC 4.1.2.13). Catalysed by fructose-bisphosphate aldolase, class II: AU15_12050.

[Dimethylsulfoniopropionate (DMSP) degradation, demethylation pathway, DMSP => methanethiol (module M00990, partly present)]
1. S,S-Dimethyl-beta-propiothetin <=> 3-(Methylthio)propanoate. Reaction R10333. No gene is listed for this step.
2. 3-(Methylthio)propanoate <=> 3-(Methylthio)propanoyl-CoA. ATP + 3-(Methylthio)propanoate + CoA <=> AMP + Diphosphate + 3-(Methylthio)propanoyl-CoA (R10820, EC 6.2.1.44). Catalysed by 3-(methylthio)propionyl---CoA ligase: AU15_14765, AU15_15965, AU15_21925, AU15_22345.
3. 3-(Methylthio)propanoyl-CoA <=> 3-(Methylthio)acryloyl-CoA. 3-(Methylthio)propanoyl-CoA + Acceptor <=> 3-(Methylthio)acryloyl-CoA + Reduced acceptor (R11130, EC 1.3.99.41). Catalysed by 3-(methylsulfanyl)propanoyl-CoA dehydrogenase: AU15_00720.
4. 3-(Methylthio)acryloyl-CoA <=> Methanethiol + Acetaldehyde. Reaction R10936. No gene is listed for this step.

[Further reactions]
  Acetyl-CoA <=> Malonyl-CoA. ATP + Acetyl-CoA + HCO3- <=> ADP + Orthophosphate + Malonyl-CoA (R00742, EC 6.4.1.2). Catalysed by acetyl-CoA carboxylase, biotin carboxylase subunit: AU15_02600; acetyl-CoA carboxylase carboxyl transferase subunit beta: AU15_07550; acetyl-CoA carboxylase biotin carboxyl carrier protein: AU15_02605.
  3-Hydroxypropionyl-CoA <=> Propenoyl-CoA. 3-Hydroxypropionyl-CoA <=> Propenoyl-CoA + H2O (R03045, EC 4.2.1.17). Catalysed by enoyl-CoA hydratase: AU15_21970.
  Propenoyl-CoA <=> Propanoyl-CoA. Propanoyl-CoA + NADP+ <=> Propenoyl-CoA + NADPH + H+ (R00919, EC 1.3.1.-). Catalysed by acrylyl-CoA reductase (NADPH): AU15_07685.
  Succinate <=> Fumarate. Quinone + Succinate <=> Hydroquinone + Fumarate (R02164, EC 1.3.5.1). Catalysed by succinate dehydrogenase iron-sulfur subunit: sdhB (AU15_07080); succinate dehydrogenase cytochrome b subunit: AU15_07065; succinate dehydrogenase membrane anchor subunit: AU15_07070.
  Fumarate <=> (S)-Malate. (S)-Malate <=> Fumarate + H2O (R01082, EC 4.2.1.2). Catalysed by fumarate hydratase, class I: AU15_15075; fumarate hydratase, class II: AU15_17455.
  Crotonoyl-CoA <=> (S)-3-Hydroxybutanoyl-CoA. (S)-3-Hydroxybutanoyl-CoA <=> Crotonoyl-CoA + H2O (R03026, EC 4.2.1.17). Catalysed by enoyl-CoA hydratase: AU15_21970.
  (S)-3-Hydroxybutanoyl-CoA <=> Acetoacetyl-CoA. (S)-3-Hydroxybutanoyl-CoA + NAD+ <=> Acetoacetyl-CoA + NADH + H+ (R01975, EC 1.1.1.35). Catalysed by 3-hydroxyacyl-CoA dehydrogenase: AU15_05525.
  Acetoacetyl-CoA <=> Acetyl-CoA. 2 Acetyl-CoA <=> CoA + Acetoacetyl-CoA (R00238, EC 2.3.1.16, 2.3.1.9). Catalysed by acetyl-CoA C-acetyltransferase: AU15_01005, AU15_01420, AU15_13750; acetyl-CoA acyltransferase: fadA (AU15_07045).
  Pyruvate <=> Oxaloacetate. ATP + Pyruvate + HCO3- <=> ADP + Orthophosphate + Oxaloacetate (R00344, EC 6.4.1.1). Catalysed by pyruvate carboxylase subunit B: AU15_20485.
  Succinate <=> Succinyl-CoA. ATP + Succinate + CoA <=> ADP + Orthophosphate + Succinyl-CoA (R00405, EC 6.2.1.5). Catalysed by succinyl-CoA synthetase alpha subunit: AU15_07105; succinyl-CoA synthetase beta subunit: sucC (AU15_07100).
  Isocitrate <=> cis-Aconitate. Isocitrate <=> cis-Aconitate + H2O (R01900, EC 4.2.1.3). Catalysed by aconitate hydratase: AU15_01440, AU15_06260.
  cis-Aconitate <=> Citrate. Citrate <=> cis-Aconitate + H2O (R01325, EC 4.2.1.3). Catalysed by aconitate hydratase: AU15_01440, AU15_06260.
  Oxaloacetate + Acetyl-CoA <=> Citrate. Citrate + CoA <=> Acetyl-CoA + H2O + Oxaloacetate (R00351, EC 2.3.3.1, 2.3.3.5). Catalysed by citrate synthase: gltA (AU15_07060), AU15_08250; 2-methylcitrate synthase: AU15_15465.
  2-Oxoglutarate <=> L-Glutamate. L-Glutamate + NADP+ + H2O <=> 2-Oxoglutarate + Ammonia + NADPH + H+ (R00248, EC 1.4.1.13). Catalysed by glutamate synthase (NADPH) small chain: AU15_17895.
  3-Phospho-D-glyceroyl phosphate <=> D-Glyceraldehyde 3-phosphate. D-Glyceraldehyde 3-phosphate + Orthophosphate + NAD+ <=> 3-Phospho-D-glyceroyl phosphate + NADH + H+ (R01061, EC 1.2.1.12). Catalysed by glyceraldehyde 3-phosphate dehydrogenase (phosphorylating): AU15_10205, gapA (AU15_18575).
  D-Glyceraldehyde 3-phosphate <=> Glycerone phosphate (R01015, EC 5.3.1.1). Catalysed by triosephosphate isomerase (TIM): AU15_10715, AU15_18465.
  D-Erythrose 4-phosphate + Glycerone phosphate <=> Sedoheptulose 1,7-bisphosphate. Sedoheptulose 1,7-bisphosphate <=> Glycerone phosphate + D-Erythrose 4-phosphate (R01829, EC 4.1.2.13). Catalysed by fructose-bisphosphate aldolase, class II: AU15_12050.
  5-Aminopentanoate <=> 5-Oxopentanoate. 5-Aminopentanoate + 2-Oxoglutarate <=> 5-Oxopentanoate + L-Glutamate (R02274, EC 2.6.1.48). Catalysed by 4-aminobutyrate aminotransferase / (S)-3-amino-2-methylpropionate transaminase / 5-aminovalerate transaminase: AU15_04190.
  5-Oxopentanoate <=> Glutarate. 5-Oxopentanoate + NAD+ + H2O <=> Glutarate + NADH + H+ (R02401, EC 1.2.1.20). Catalysed by succinate-semialdehyde dehydrogenase / glutarate-semialdehyde dehydrogenase: gabD (AU15_01565), gabD (AU15_15930).
  Glutarate <=> Glutaryl-CoA. Glutarate + Succinyl-CoA <=> Glutaryl-CoA + Succinate (R13035, EC 2.8.3.-). Catalysed by glutaryl-CoA transferase: AU15_15925.
  L-Lysine <=> D-Lysine (R00460, EC 5.1.1.10). Catalysed by amino-acid racemase: AU15_06570.
  Glycine <=> L-Serine. 5,10-Methylenetetrahydrofolate + Glycine + H2O <=> Tetrahydrofolate + L-Serine (R00945, EC 2.1.2.1). Catalysed by glycine hydroxymethyltransferase: glyA (AU15_17925).
  Hydroxypyruvate <=> D-Glycerate. D-Glycerate + NAD+ <=> Hydroxypyruvate + NADH + H+ (R01388, EC 1.1.1.29). Catalysed by glycerate dehydrogenase: AU15_11955.
  D-Glycerate <=> 2-Phospho-D-glycerate. D-Glycerate + ATP <=> 2-Phospho-D-glycerate + ADP (R08572, EC 2.7.1.165). Catalysed by glycerate 2-kinase: AU15_13940.
  2-Phospho-D-glycerate <=> Phosphoenolpyruvate. 2-Phospho-D-glycerate <=> Phosphoenolpyruvate + H2O (R00658, EC 4.2.1.11). Catalysed by enolase 1/2/3: eno (AU15_16175).
  trans-Cinnamate <=> cis-3-(3-Carboxyethenyl)-3,5-cyclohexadiene-1,2-diol. trans-Cinnamate + Oxygen + NADH + H+ <=> cis-3-(3-Carboxyethenyl)-3,5-cyclohexadiene-1,2-diol + NAD+ (R06783, EC 1.14.12.19). Catalysed by 3-phenylpropionate/trans-cinnamate dioxygenase ferredoxin reductase component: AU15_21460.
  5-Carboxy-2-pentenoyl-CoA <=> (3S)-3-Hydroxyadipyl-CoA. 5-Carboxy-2-pentenoyl-CoA + H2O <=> (3S)-3-Hydroxyadipyl-CoA (R06942, EC 4.2.1.17). Catalysed by enoyl-CoA hydratase: AU15_21970.
  3-Oxoadipyl-CoA <=> Succinyl-CoA. Succinyl-CoA + Acetyl-CoA <=> CoA + 3-Oxoadipyl-CoA (R00829, EC 2.3.1.16). Catalysed by acetyl-CoA acyltransferase: fadA.
  Formate + Tetrahydrofolate <=> 10-Formyltetrahydrofolate. Tetrahydrofolate + Formate + ATP <=> ADP + Orthophosphate + 10-Formyltetrahydrofolate (R00943, EC 6.3.4.3). Catalysed by formate--tetrahydrofolate ligase: AU15_17860.
  5,10-Methylenetetrahydrofolate <=> 5-Methyltetrahydrofolate. 5-Methyltetrahydrofolate + NAD+ <=> 5,10-Methylenetetrahydrofolate + NADH + H+ (R07168, EC 1.5.1.54). Catalysed by methylenetetrahydrofolate reductase (NADH): AU15_12015, AU15_17855.
  3-Oxopropanoate <=> Acetyl-CoA. 3-Oxopropanoate + CoA + NAD+ <=> Acetyl-CoA + CO2 + NADH + H+ (R00705, EC 1.2.1.18, 1.2.1.27). Catalysed by malonate-semialdehyde dehydrogenase (acetylating) / methylmalonate-semialdehyde dehydrogenase: AU15_05175.
  3-Oxopropanoate <=> Acetyl-CoA. 3-Oxopropanoate + CoA + NADP+ <=> Acetyl-CoA + CO2 + NADPH + H+ (R00706, EC 1.2.1.18). Catalysed by malonate-semialdehyde dehydrogenase (acetylating) / methylmalonate-semialdehyde dehydrogenase: AU15_05175.
  Sulfate <=> Adenylyl sulfate. ATP + Sulfate <=> Diphosphate + Adenylyl sulfate (R00529, EC 2.7.7.4). Catalysed by sulfate adenylyltransferase subunit 2: AU15_00800.
  Adenylyl sulfate <=> 3'-Phosphoadenylyl sulfate. ATP + Adenylyl sulfate <=> ADP + 3'-Phosphoadenylyl sulfate (R00509, EC 2.7.1.25). Catalysed by adenylylsulfate kinase: AU15_01205.
  3'-Phosphoadenylyl sulfate <=> Sulfite. Thioredoxin + 3'-Phosphoadenylyl sulfate <=> Thioredoxin disulfide + Sulfite + Adenosine 3',5'-bisphosphate (R02021, EC 1.8.4.8). Catalysed by phosphoadenosine phosphosulfate reductase: AU15_07420.
  Sulfite <=> Hydrogen sulfide. Hydrogen sulfide + 3 NADP+ + 3 H2O <=> Sulfite + 3 NADPH + 3 H+ (R00858, EC 1.8.1.2). Catalysed by sulfite reductase (NADPH) hemoprotein beta-component: AU15_07695.
  Toluene <=> Benzyl alcohol. Benzyl alcohol + 2 Oxidized ferredoxin + H2O <=> Toluene + Oxygen + 2 Reduced ferredoxin + 2 H+ (R02550, EC 1.14.13.-). Catalysed by toluene monooxygenase system protein A: AU15_20735; toluene monooxygenase system protein B: AU15_20740; toluene monooxygenase system protein D: AU15_20750; toluene monooxygenase system protein E: AU15_20755; toluene monooxygenase electron transfer component: AU15_20760.
  Benzene <=> Phenol. Benzene + Oxygen + NADH + H+ <=> Phenol + NAD+ + H2O (R10042, EC 1.14.13.244). Catalysed by phenol/toluene 2-monooxygenase (NADH) P1/A1: AU15_09285, AU15_20710; phenol/toluene 2-monooxygenase (NADH) P2/A2: AU15_09290, AU15_20705; phenol/toluene 2-monooxygenase (NADH) P4/A4: AU15_20695; phenol/toluene 2-monooxygenase (NADH) P5/A5: AU15_09305, AU15_20690; phenol/toluene 2-monooxygenase (NADH) P0/A0: AU15_09280, AU15_20715.
  Phenol <=> Catechol. Phenol + Oxygen + NADH + H+ <=> Catechol + NAD+ + H2O (R10043, EC 1.14.13.244). Catalysed by phenol/toluene 2-monooxygenase (NADH) P1/A1: AU15_09285, AU15_20710; phenol/toluene 2-monooxygenase (NADH) P2/A2: AU15_09290, AU15_20705; phenol/toluene 2-monooxygenase (NADH) P4/A4: AU15_20695; phenol/toluene 2-monooxygenase (NADH) P5/A5: AU15_09305, AU15_20690; phenol/toluene 2-monooxygenase (NADH) P0/A0: AU15_09280, AU15_20715.
  Nitrite <=> Ammonia. Ammonia + 3 NAD+ + 2 H2O <=> Nitrite + 3 NADH + 3 H+ (R00787, EC 1.7.1.15, 1.7.1.4). Catalysed by nitrite reductase (NADH) small subunit: AU15_04980; nitrite reductase [NAD(P)H] large subunit: AU15_04990.
  Nitrite <=> Ammonia. Ammonia + 3 NADP+ + 2 H2O <=> Nitrite + 3 NADPH + 3 H+ (R00789, EC 1.7.1.4). Catalysed by nitrite reductase [NAD(P)H] large subunit: AU15_04990.
  2-Methylcitrate <=> (Z)-But-2-ene-1,2,3-tricarboxylate. 2-Methylcitrate <=> (Z)-But-2-ene-1,2,3-tricarboxylate + H2O (R04424, EC 4.2.1.79). Catalysed by 2-methylcitrate dehydratase: prpD (AU15_15435).
  2-Methylcitrate <=> 2-Methyl-trans-aconitate. 2-Methylcitrate <=> 2-Methyl-trans-aconitate + H2O (R11263, EC 4.2.1.117). Catalysed by 2-methylcitrate dehydratase (2-methyl-trans-aconitate forming): AU15_15460.
  2-Methyl-trans-aconitate <=> (Z)-But-2-ene-1,2,3-tricarboxylate (R11264, EC 5.3.3.-). Catalysed by 2-methylaconitate isomerase: AU15_15455.
  Acetaldehyde <=> Acetate. Acetaldehyde + NAD+ + H2O <=> Acetate + NADH + H+ (R00710, EC 1.2.1.3). Catalysed by aldehyde dehydrogenase (NAD+): AU15_18945, AU15_22185.
  Glycolate <=> Glyoxylate. Glycolate + Oxygen <=> Glyoxylate + Hydrogen peroxide (R00475, EC 1.1.3.15). Catalysed by glycolate dehydrogenase FAD-binding subunit: glcE (AU15_11140).
  Glycolate <=> Glyoxylate. Glycolate + Acceptor <=> Glyoxylate + Reduced acceptor (R00476, EC 1.1.99.14). Catalysed by glycolate dehydrogenase FAD-binding subunit: glcE.
  Glycolate <=> Glyoxylate. Glycolate + NAD+ <=> Glyoxylate + NADH + H+ (R00717, EC 1.1.1.29). Catalysed by glycerate dehydrogenase: AU15_11955.
  Pyruvate <=> Phosphoenolpyruvate. ATP + Pyruvate <=> ADP + Phosphoenolpyruvate (R00200, EC 2.7.1.40). Catalysed by pyruvate kinase: AU15_18580.
  Pyruvate <=> Acetyl-CoA. Pyruvate + CoA + NAD+ <=> Acetyl-CoA + CO2 + NADH + H+ (R00209, EC 1.2.1.104). Catalysed by dihydrolipoyl dehydrogenase: AU15_02415, AU15_07095; pyruvate dehydrogenase E2 component (dihydrolipoyllysine-residue acetyltransferase): AU15_10850.
  Pyruvate + Succinate semialdehyde <=> 2,4-Dihydroxyhept-2-enedioate. Succinate semialdehyde + Pyruvate <=> 2,4-Dihydroxyhept-2-enedioate (R01647, EC 4.1.2.52). Catalysed by 4-hydroxy-2-oxoheptanedioate aldolase: AU15_14305.
  Succinate semialdehyde <=> Succinate. Succinate semialdehyde + NAD+ + H2O <=> Succinate + NADH + H+ (R00713, EC 1.2.1.16). Catalysed by succinate-semialdehyde dehydrogenase / glutarate-semialdehyde dehydrogenase: gabD.
  Succinate semialdehyde <=> Succinate. Succinate semialdehyde + NADP+ + H2O <=> Succinate + NADPH + H+ (R00714, EC 1.2.1.16, 1.2.1.79). Catalysed by succinate-semialdehyde dehydrogenase / glutarate-semialdehyde dehydrogenase: gabD.
  L-Glutamate <=> L-Glutamine. 2 L-Glutamate + NADP+ <=> L-Glutamine + 2-Oxoglutarate + NADPH + H+ (R00114, EC 1.4.1.13). Catalysed by glutamate synthase (NADPH) small chain: AU15_17895.
  L-Glutamate <=> 2-Oxoglutarate. L-Glutamate + NAD+ + H2O <=> 2-Oxoglutarate + Ammonia + NADH + H+ (R00243, EC 1.4.1.2). Catalysed by glutamate dehydrogenase: AU15_10130.
  2-Oxoglutarate <=> Succinyl-CoA. 2-Oxoglutarate + CoA + NAD+ <=> Succinyl-CoA + CO2 + NADH + H+ (R08549, EC 1.2.1.105). Catalysed by dihydrolipoyl dehydrogenase: AU15_02415, AU15_07095; 2-oxoglutarate dehydrogenase E2 component (dihydrolipoamide succinyltransferase): AU15_07090.
  4-Aminobutanoate <=> Succinate semialdehyde. 4-Aminobutanoate + 2-Oxoglutarate <=> Succinate semialdehyde + L-Glutamate (R01648, EC 2.6.1.19). Catalysed by 4-aminobutyrate aminotransferase / (S)-3-amino-2-methylpropionate transaminase / 5-aminovalerate transaminase: AU15_04190.
